One subsystem of SRR9206473.asm1 (Gibbons-Lab/2021_microbiome_course_data), a genome-scale metabolic model of an organism or community that the file does not name: 7 reactions and 8 genes.
The model file names no subsystems; reactions are grouped by the subsystem or pathway that their identifiers have in BiGG, VMH, KEGG or MetaCyc, so a group may be only a fragment of its pathway.

1. 1,3-propanediol dehydrogenase, EC 1.1.1.202
   3-Hydroxypropanal + H+ + NADH ⇌ 1,3-Propanediol + NAD+  (cytosol)
   Genes: k141_905_3

2. Isobutyryl-CoA mutase, EC 5.4.99.13
   Butanoyl-CoA ⇌ Isobutyryl-CoA  (cytosol)
   Genes: k141_1218_129

3. Inositol 2-dehydrogenase, EC 1.1.1.18
   Myo-Inositol + NAD+ → 2-Inosose + H+ + NADH  (cytosol)

4. 3-oxoacid CoA-transferase (Succinyl-CoA: acetoacetate), EC 2.8.3.5
   Acetoacetate + Succinyl-CoA ⇌ Acetoacetyl-CoA + Succinate  (cytosol)
   Genes: k141_2485_22

5. Fumarate reductase / succinate dehydrogenase (irreversible) (periplasmic, membrane potential dissipating)
   2 H+ [periplasm] + Menaquinone 8 [cytosol] + Succinate [cytosol] → Fumarate [cytosol] + 2 H+ [cytosol] + Menaquinol 8 [cytosol]
   Genes: k141_2485_27 or (k141_2946_1 and k141_2946_2 and k141_2946_3)

6. Pyruvate,phosphate dikinase., EC 2.7.9.1
   ATP + Phosphate + Pyruvate → AMP + H+ + Phosphoenolpyruvate + Diphosphate  (cytosol)
   Genes: k141_1368_92

7. Vinylacetyl-CoA Delta-isomerase, EC 5.3.3.3
   Vinylacetyl-CoA ⇌ Crotonoyl-CoA  (cytosol)

Genes: k141_905_3, k141_2485_27, k141_2946_1, k141_2946_2, k141_2946_3, k141_1218_129, k141_2485_22, k141_1368_92

Subsystem: Central Metabolism